Path2Models BMID000000141236: Lysine degradation
Organism: Streptococcus pyogenes serotype M5 (strain Manfredo)
2 reactions and 4 genes.
The model assigns no subsystems; reactions are grouped by the KEGG pathway of their KEGG reaction, so a group may be only a fragment of its pathway. Arrows are two-way because the pipeline did not curate directions.

- CoA + acetoacetyl-CoA(4-) <-> 2 acetyl-CoA(4-) in the intracellular. Acetyl-CoA:acetyl-CoA C-acetyltransferase (EC 2.3.1.16, 2.3.1.9), encoded by SpyM50114 or SpyM50447 or SpyM51432.
- 2 H2O + Protein N6,N6,N6-trimethyl-L-lysine <-> N(6),N(6),N(6)-trimethyl-L-lysine + 2 protein polypeptide chain in the intracellular. R04313 (EC 3.4.-.-), encoded by SpyM51719.